2025-01-21-gap-filled-all-independent (C-CoMP-STC/GEM-mit1002): Pentose phosphate pathway
Organism: an organism or community that the file does not name
14 reactions and 7 genes.
The model file names no subsystems; reactions are grouped by the subsystem or pathway that their identifiers have in BiGG, VMH, KEGG or MetaCyc, so a group may be only a fragment of its pathway.

1. ATP:D-ribose 5-phosphotransferase (rxn00772_c0), EC 2.7.1.15
   ATP + D-Ribose => ADP + H+ + ribose-5-phosphate  (cytosol)
   Genes: 2885_gene
   Rhea 13698, 13700; KEGG R01051; MetaNetX MNXR140148, MNXR106804

2. D-ribose-5-phosphate aldose-ketose-isomerase (rxn00777_c0), EC 5.3.1.6
   ribose-5-phosphate <=> D-Ribulose5-phosphate  (cytosol)
   Genes: 2889_gene
   Rhea 14660; KEGG R01056; MetaNetX MNXR106809

3. D-Ribulose-5-phosphate 3-epimerase (rxn01116_c0), EC 5.1.3.1
   D-Ribulose5-phosphate => D-Xylulose5-phosphate  (cytosol)
   Rhea 13680; KEGG R01529; MetaNetX MNXR104083 Closed in the default model.

4. Sedoheptulose-7-phosphate:D-glyceraldehyde-3-phosphate glycolaldehyde transferase (rxn01200_c0), EC 2.2.1.1
   Glyceraldehyde3-phosphate + Sedoheptulose7-phosphate <=> ribose-5-phosphate + D-Xylulose5-phosphate  (cytosol)
   Genes: 839_gene
   Rhea 10511; KEGG R01641; MetaNetX MNXR107105

5. D-Xylulose 5-phosphate D-glyceraldehyde-3-phosphate-lyase (adding phosphate; acetyl-phosphate-forming) (rxn01187_c0), EC 4.1.2.22, 4.1.2.9
   Phosphate + D-Xylulose5-phosphate => H2O + Glyceraldehyde3-phosphate + Acetylphosphate  (cytosol)
   Rhea 10471, 10469; KEGG R01621; MetaNetX MNXR107093

6. sedoheptulose-7-phosphate:D-glyceraldehyde-3-phosphate glyceronetransferase (rxn01333_c0), EC 2.2.1.2
   Glyceraldehyde3-phosphate + Sedoheptulose7-phosphate <=> D-fructose-6-phosphate + D-Erythrose4-phosphate  (cytosol)
   Genes: 2976_gene
   Rhea 17056; KEGG R08575, R01827; MetaNetX MNXR104715, MNXR138846

7. ATP:2-dehydro-3-deoxy-D-gluconate 6-phosphotransferase (rxn01123_c0), EC 2.7.1.45, 2.7.1.178
   ATP + 2-keto-3-deoxygluconate => ADP + H+ + 2-Keto-3-deoxy-6-phosphogluconate  (cytosol)
   Genes: 2350_gene
   Rhea 14798, 14800; KEGG R01541; MetaNetX MNXR138209

8. 2-dehydro-3-deoxy-D-gluconate-6-phosphate D-glyceraldehyde-3-phosphate-lyase (rxn03884_c0), EC 4.1.2.-, 4.1.2.14
   2-Keto-3-deoxy-6-phosphogluconate => Pyruvate + Glyceraldehyde3-phosphate  (cytosol)
   Genes: 2349_gene
   Rhea 17092, 17090; KEGG R05605; MetaNetX MNXR97897

9. 2-dehydro-3-deoxy-D-gluconate D-glyceraldehyde-lyase (pyruvate-forming) (rxn15750_c0), EC 4.1.2.-, 4.1.2.51
   2-keto-3-deoxygluconate <=> Pyruvate + D-Glyceraldehyde  (cytosol)
   Genes: 2349_gene
   Rhea 35586; KEGG R08570; MetaNetX MNXR139622

10. ATP:D-Gluconate 6-phosphotransferase (rxn01275_c0), EC 2.7.1.12
   ATP + GLCN => ADP + H+ + 6-Phospho-D-gluconate  (cytosol)
   Genes: 3362_gene
   Rhea 19436, 19434; KEGG R01737; MetaNetX MNXR100390

11. D-arabino-hex-3-ulose-6-phosphate formaldehyde-lyase (D-ribulose-5-phosphate-forming) (rxn03643_c0), EC 4.1.2.43
   D-arabino-6-Phospho-hex-3-ulose => Formaldehyde + D-Ribulose5-phosphate  (cytosol)
   Rhea 25204; KEGG R05338; MetaNetX MNXR109495, MNXR116179

12. 2-Deoxy-D-ribose 1-phosphate 1,5-phosphomutase (rxn01986_c0), EC 5.4.2.7
   deoxyribose-1-phosphate => deoxyribose-5-phosphate  (cytosol)
   KEGG R02749; MetaNetX MNXR138715, MNXR141960 Closed in the default model.

13. Deoxyribokinase (rxn01987_c0), EC 2.7.1.15
   ADP + H+ + deoxyribose-5-phosphate <=> ATP + Thyminose  (cytosol)
   Genes: 2885_gene
   Rhea 30874; KEGG R02750; MetaNetX MNXR126494, MNXR141961

14. 2-deoxy-D-ribose-5-phosphate acetaldehyde-lyase (D-glyceraldehyde-3-phosphate-forming) (rxn00784_c0), EC 4.1.2.4
   deoxyribose-5-phosphate => Acetaldehyde + Glyceraldehyde3-phosphate  (cytosol)
   KEGG R01066; MetaNetX MNXR97787, MNXR141859 Closed in the default model.